One subsystem of Path2Models BMID000000142491, a genome-scale metabolic model of Streptococcus pneumoniae SPNA45: 1 reaction and 1 gene.
The model assigns no subsystems; reactions are grouped by the KEGG pathway of their KEGG reaction, so a group may be only a fragment of its pathway. Arrows are two-way because the pipeline did not curate directions.

- H(+) + CoA + (3S)-3-hydroxy-3-methylglutaryl-CoA(5-) <-> acetoacetyl-CoA(4-) + H2O + acetyl-CoA(4-) in the intracellular. acetyl-CoA:acetoacetyl-CoA C-acetyltransferase (thioester-hydrolysing, carboxymethyl-forming) (EC 2.3.3.10, 4.1.3.5), encoded by SPNA45_00516. KEGG R01978.

Subsystem: Synthesis and degradation of ketone bodies